Porphyrin and chlorophyll metabolism in Gardnerella vaginalis
Subsystem of 2702.478 (emmamglass/bacterialvaginosis_interactions), a genome-scale metabolic model of Gardnerella vaginalis. It holds 10 reactions and 11 genes.
The model file names no subsystems; reactions are grouped by the subsystem or pathway that their identifiers have in BiGG, VMH, KEGG or MetaCyc, so a group may be only a fragment of its pathway.
Identifiers like bpsa:BBU_1201 are KEGG genes, often of other species, which seem to stand in for this genome's matching genes.

- Nicotinate ribonucleotide + Dimethylbenzimidazole <=> Niacin + alpha-Ribazole 5'-phosphate + H+ in the cytosol. CobT (EC 2.4.2.21), encoded by bpsa:BBU_1201.
- H2O + alpha-Ribazole 5'-phosphate => alpha-Ribazole + Phosphate in the cytosol. alpha-ribazole 5-phosphate phosphatase (EC 3.1.3.73), encoded by cjk:jk0669.
- Mg + Protoporphyrin + H2O + ATP <=> Mg-protoporphyrin IX + ADP + Phosphate + 3 H+ in the cytosol. Magnesium-protoporphyrin IX chelatase (EC 6.6.1.1), encoded by mka:MK0192 or ssan:NX02_18490.
- Co2+ + Sirohydrochlorin <=> Cobalt-precorrin 2 + 2 H+ in the cytosol. Anaerobic Cobalt Chelatase (EC 4.99.1.3), encoded by kal:KALB_1452.
- 2 S-Adenosyl-L-methionine + CoproporphyrinogenIII <=> 2 CO2 + ProtoporphyrinogenIX + 2 5'-Deoxyadenosine + 2 L-Methionine in the cytosol. Coproporphyrinogen-Iii:S-Adenosyl-L-Methionine Oxidoreductase(Decarboxylating) (EC 1.3.98.3, 1.3.99.22), encoded by dfo:Dform_00671.
- Adenosyl cobyrinate diamide + 4 H2O + 4 ATP + 4 L-Glutamine <=> Adenosylcobyric acid + 4 ADP + 4 Phosphate + 4 L-Glutamate + 4 H+ in the cytosol. adenosylcobyric acid synthase (glutamine-hydrolysing) (EC 6.3.5.10), encoded by dor:Desor_2793.
- Cobalt-precorrin 5B + S-Adenosyl-L-methionine <=> Cobalt-precorrin 6 + S-Adenosyl-homocysteine + H+ in the cytosol. S-Adenosyl-L-Methionine:Cobalt-Precorrin-5B (C1)-Methyltransferase (EC 2.1.1.195), encoded by fpra:CG447_11805 or pth:PTH_0951.
- L-Glutamate1-semialdehyde <=> 5-Aminolevulinate in the cytosol. (S)-4-Amino-5-oxopentanoate 4,5-aminomutase (EC 5.4.3.8), encoded by ckp:ckrop_1905.
- Chlorophyllide + 2 H+ + Reducedferredoxin <=> 2-deacetyl-2-vinyl bacteriochlorophyllide a + Oxidizedferredoxin in the cytosol. 3-vinylbacteriochlorophyllide-a:ferredoxin oxidoreductase, encoded by paa:Paes_1535.
- 2-devinyl-2-hydroxyethylchlorophyllide a + 2 H+ + Reducedferredoxin <=> 3-Hydroxyethylbacteriochlorophyllide a + Oxidizedferredoxin in the cytosol. 3-hydroxyethylbacteriochlorophyllide-a:ferredoxin oxidoreductase, encoded by paa:Paes_1535.